Sterol Biosynthesis in Enterococcus faecium DO
Subsystem of EMBL GEMs Enterococcus faecium DO, a genome-scale metabolic model of Enterococcus faecium DO. It holds 6 reactions and 3 genes.
The model file names no subsystems; reactions are grouped by the subsystem or pathway that their identifiers have in BiGG, VMH, KEGG or MetaCyc, so a group may be only a fragment of its pathway.

- ATP + R Mevalonate → ADP + H+ + R 5 Phosphomevalonate in the cytosol. Mevalonate kinase  atp (EC 2.7.1.36), encoded by YP_006374831.1.
- ATP + R 5 Phosphomevalonate → ADP + R 5 Diphosphomevalonate in the cytosol. Phosphomevalonate kinase (EC 2.7.4.2), encoded by YP_006374829.1.
- ATP + R 5 Diphosphomevalonate → ADP + CO2 + Isopentenyl diphosphate + Phosphate in the cytosol. Diphosphomevalonate decarboxylase (EC 4.1.1.33), encoded by YP_006374830.1.
- CTP + R Mevalonate → CDP + H+ + R 5 Phosphomevalonate in the cytosol. Mevalonate kinase  ctp (EC 2.7.1.36), encoded by YP_006374831.1.
- GTP + R Mevalonate → GDP + H+ + R 5 Phosphomevalonate in the cytosol. Mevalonate kinase  gtp (EC 2.7.1.36), encoded by YP_006374831.1.
- UTP + R Mevalonate → H+ + UDP + R 5 Phosphomevalonate in the cytosol. Mevalonate kinase  utp (EC 2.7.1.36), encoded by YP_006374831.1.

Genes: YP_006374830.1, YP_006374831.1, YP_006374829.1